Aliivibrio_sp_A2_bc49_testmultiplegenomes (TheMEMOLab/SalmonMicrobialGenomeAtlas_SMGA): Sulfur metabolism
Organism: an organism or community that the file does not name
3 reactions and 6 genes.
The model file names no subsystems; reactions are grouped by the subsystem or pathway that their identifiers have in BiGG, VMH, KEGG or MetaCyc, so a group may be only a fragment of its pathway.

- Thiosulfate + Hydrogen cyanide <-> H+ + Sulfite + Thiocyanate in the cytosol. thiosulfate cyanide sulfurtranserase (EC 2.8.1.1), encoded by Aliivibrio_sp._A2_bc49__testmultiplegenomes.RAST.CDS.2554.
- 3 H+ + 3 NADPH + Sulfite -> 3 H2O + 3 NADP+ + Hydrogen sulfide in the cytosol. hydrogen sulfide NADP plus oxidoreductase (EC 1.8.1.2, 1.8.2.2), encoded by Aliivibrio_sp._A2_bc49__testmultiplegenomes.RAST.CDS.2116 and Aliivibrio_sp._A2_bc49__testmultiplegenomes.RAST.CDS.2117.
- 3'-Phosphoadenylyl sulfate + Reduced thioredoxin -> H+ + Adenosine 3',5'-bisphosphate + Sulfite + Oxidized thioredoxin in the cytosol. adenosine 3 5 bisphosphate sulfite oxidized thioredoxin oxidoreductase 3 phosphoadenosine 5 phosphosulfate forming (EC 1.8.4.8), encoded by Aliivibrio_sp._A2_bc49__testmultiplegenomes.RAST.CDS.2115 or (Aliivibrio_sp._A2_bc49__testmultiplegenomes.RAST.CDS.3810 or Aliivibrio_sp._A2_bc49__testmultiplegenomes.RAST.CDS.2372).

Genes: Aliivibrio_sp._A2_bc49__testmultiplegenomes.RAST.CDS.2116, Aliivibrio_sp._A2_bc49__testmultiplegenomes.RAST.CDS.2117, Aliivibrio_sp._A2_bc49__testmultiplegenomes.RAST.CDS.2554, Aliivibrio_sp._A2_bc49__testmultiplegenomes.RAST.CDS.2115, Aliivibrio_sp._A2_bc49__testmultiplegenomes.RAST.CDS.3810, Aliivibrio_sp._A2_bc49__testmultiplegenomes.RAST.CDS.2372